One subsystem of Model Exported from COBRA Toolbox (emilpaulitz/PCM), a genome-scale metabolic model of an organism or community that the file does not name: 4 reactions and 4 genes.

reaction | equation | compartment | EC | gene rule | PMID
Gln synthetase | Adenosine 5-triphosphate + Glutamate + Ammonia -> Adenosine 5-diphosphate + Orthophosphate + Glutamine + H+, proton | chloroplast | 6.3.1.2 | ATYo_0_5G36110 | -
L-glutamate:ferredoxin oxidoreductase (transaminating) | alpha-Ketoglutarate, 2-Oxoglutarate + Glutamine + 2 H+, proton + 2 Reduced ferredoxin -> 2 Glutamate + 2 Oxidized ferredoxin | chloroplast | 1.4.7.1 | ATYo_0_2G39660 | -
L-glutamate:ferredoxin oxidoreductase (transaminating) | alpha-Ketoglutarate, 2-Oxoglutarate + Glutamine + 2 H+, proton + 2 Reduced ferredoxin -> 2 Glutamate + 2 Oxidized ferredoxin | chloroplast | 1.4.7.1 | ATYo_0_5G12970 | -
L-glutamate:ferredoxin oxidoreductase (transaminating) | alpha-Ketoglutarate, 2-Oxoglutarate + Glutamine + 2 H+, proton + 2 Reduced ferredoxin -> 2 Glutamate + 2 Oxidized ferredoxin | chloroplast | 1.4.7.1 | ATYo_0_5G52280 | -

Subsystem: MetaCyc:ammonia assimilation cycle II